One subsystem of Path2Models BMID000000140209, a genome-scale metabolic model of Frankia sp. (strain EuI1c): 9 reactions and 14 genes.
The model assigns no subsystems; reactions are grouped by the KEGG pathway of their KEGG reaction, so a group may be only a fragment of its pathway. Arrows are two-way because the pipeline did not curate directions.

- glycerone phosphate <-> D-glyceraldehyde 3-phosphate in the intracellular. D-glyceraldehyde-3-phosphate aldose-ketose-isomerase (EC 5.3.1.1), encoded by FraEuI1c_4877 or MetaCyc_GHN6_4913_MONOMER.
- beta-D-glucose 6-phosphate(2-) <-> 1D-myo-inositol 3-phosphate(2-) in the intracellular. 1D-myo-inositol-3-phosphate lyase (isomerizing) (EC 5.5.1.4), encoded by FraEuI1c_7179 or MetaCyc_GHN6_7235_MONOMER.
- H2O + 1D-myo-inositol 3-phosphate(2-) <-> myo-inositol + phosphate in the intracellular. 1D-myo-Inositol 3-phosphate phosphohydrolase (EC 3.1.3.25), encoded by FraEuI1c_2261 or MetaCyc_GHN6_2287_MONOMER or MetaCyc_GHN6_2323_MONOMER or MetaCyc_GHN6_3355_MONOMER or MetaCyc_GHN6_4428_MONOMER.
- H2O + 1D-myo-inositol 4-phosphate(2-) <-> myo-inositol + phosphate in the intracellular. 1D-myo-Inositol 4-phosphate phosphohydrolase (EC 3.1.3.25), encoded by FraEuI1c_2261.
- H2O + 1D-myo-inositol 1-phosphate(2-) <-> myo-inositol + phosphate in the intracellular. 1D-myo-Inositol 1-phosphate phosphohydrolase (EC 3.1.3.25), encoded by FraEuI1c_2261 or MetaCyc_GHN6_2287_MONOMER or MetaCyc_GHN6_2323_MONOMER or MetaCyc_GHN6_3355_MONOMER or MetaCyc_GHN6_4428_MONOMER.
- H2O + a 1-phosphatidyl-1D-myo-inositol <-> 1,2-diacyl-sn-glycerol + 1D-myo-inositol 1-phosphate(2-) in the intracellular. 1-Phosphatidyl-D-myo-inositol inositolphosphohydrolase (EC 3.1.4.3, 4.6.1.13), encoded by FraEuI1c_0578 or FraEuI1c_3034 or FraEuI1c_3493.
- H2O + 1-phosphatidyl-1D-myo-inositol 3,4-bisphosphate <-> H(+) + 1D-myo-inositol 1,4,5-trisphosphate + 1,2-diacyl-sn-glycerol in the intracellular. 1-Phosphatidyl-1D-myo-inositol-4,5-bisphosphate inositoltrisphosphohydrolase (EC 3.1.4.11), no gene assigned.
- CoA + 3-oxopropanoate + NAD(+) <-> NADH(2-) + CO(2) + acetyl-CoA(4-) in the intracellular. 3-Oxopropanoate:NAD+ oxidoreductase (decarboxylating, CoA-acetylating) (EC 1.2.1.-, 1.2.1.18, 1.2.1.27), encoded by FraEuI1c_5929 or MetaCyc_GHN6_5970_MONOMER.
- CO(2) + acetyl-CoA(4-) + NADPH <-> CoA + 3-oxopropanoate + NADP(+) in the intracellular. 3-Oxopropanoate:NADP+ oxidoreductase (decarboxylating, CoA-acetylating) (EC 1.2.1.-, 1.2.1.18), encoded by FraEuI1c_5929.

Subsystem: Inositol phosphate metabolism